N-glycan degradation in Mycobacterium avium subsp paratuberculosis K 10
Subsystem of AGORA2 Mycobacterium avium subsp paratuberculosis K 10, a genome-scale metabolic model of Mycobacterium avium subsp paratuberculosis K 10, version 2.01. It holds 3 reactions and 3 genes.
Reactions are grouped by the subsystem they have in other AGORA2 strains.

reaction | equation | compartment | EC | gene rule | PMID
1-beta-Aspartyl-N-acetyl-D-glucosaminylamine L-asparaginohydrolase | N4-(Acetyl-Beta-D-Glucosaminyl)Asparagine + H2O <-> N-acetyl-D-glucosamine + L-asparagine | cytoplasm | - | WP_010949629.1 | -
Acylneuraminyl hydrolase | N-acetylneuraminate + GT1b <-> GQ1 + H2O | cytoplasm | - | WP_003879141.1 or MAP_RS18610 | -
Acylneuraminyl hydrolase | N-acetylneuraminate + D-galactosyl-N-acylsphingosine + H+ <-> N-Acetylneuraminyl-Galactosylceramide + H2O | cytoplasm | - | WP_003879141.1 or MAP_RS18610 | -